Ascorbate and aldarate metabolism - Paraburkholderia sp. 22B1P
KEGG pathway pazz00053
Organism: Paraburkholderia sp. 22B1P (Prokaryotes > Bacteria > Betaproteobacteria > Paraburkholderia)
The steps and any description are KEGG's general ones. This genome's genes are matched to them by orthology.
Only part of this genome's gene assignments is listed here.
Class: Metabolism > Carbohydrate metabolism

Reactions:
- UDP-glucose => UDP-glucuronate. UDP-glucose + H2O + 2 NAD+ <=> UDP-glucuronate + 2 NADH + 2 H+ (R00286, EC 1.1.1.22). Catalysed by UDPglucose 6-dehydrogenase: PBP221_08100, PBP221_16400.
- D-Glucuronate <=> L-Gulonate. L-Gulonate + NADP+ <=> D-Glucuronate + NADPH + H+ (R01481, EC 1.1.1.2). Catalysed by alcohol dehydrogenase (NADP+): PBP221_48800.
- L-Gulonate <=> L-Gulono-1,4-lactone. L-Gulono-1,4-lactone + H2O <=> L-Gulonate (R02933, EC 3.1.1.17). Catalysed by gluconolactonase: PBP221_54710, PBP221_66660.
- L-Galactose => L-Galactono-1,4-lactone. L-Galactose + NAD+ <=> L-Galactono-1,4-lactone + NADH + H+ (R07675, EC 1.1.1.122). Catalysed by D-threo-aldose 1-dehydrogenase: PBP221_35280, PBP221_48100, PBP221_48300, PBP221_62180, PBP221_73910.
- D-Glucuronolactone <=> D-Glucarate. D-Glucuronolactone + NAD+ + 2 H2O <=> D-Glucarate + NADH + H+ (R02957, EC 1.2.1.3). Catalysed by aldehyde dehydrogenase (NAD+): PBP221_05820, PBP221_14380, PBP221_21250, PBP221_23900, PBP221_38610, PBP221_39850, PBP221_40040, PBP221_41390, PBP221_51180, PBP221_62910, PBP221_68720, PBP221_74800, PBP221_75020.
- D-Glucarate <=> 5-Dehydro-4-deoxy-D-glucarate. D-Glucarate <=> 5-Dehydro-4-deoxy-D-glucarate + H2O (R02752, EC 4.2.1.40). Catalysed by glucarate dehydratase: gudD (PBP221_72750).
- 5-Dehydro-4-deoxy-D-glucarate <=> 2,5-Dioxopentanoate. 5-Dehydro-4-deoxy-D-glucarate <=> 2,5-Dioxopentanoate + H2O + CO2 (R02279, EC 4.2.1.41). Catalysed by 5-dehydro-4-deoxyglucarate dehydratase: kdgD (PBP221_72760).
- 2,5-Dioxopentanoate <=> 2-Oxoglutarate. 2,5-Dioxopentanoate + NADP+ + H2O <=> 2-Oxoglutarate + NADPH + H+ (R00264, EC 1.2.1.26, 1.2.1.3). Catalysed by aldehyde dehydrogenase (NAD+): PBP221_05820, PBP221_14380, PBP221_21250, PBP221_23900, PBP221_38610, PBP221_39850, PBP221_40040, PBP221_41390, PBP221_51180, PBP221_62910, PBP221_68720, PBP221_74800, PBP221_75020; 2,5-dioxopentanoate dehydrogenase: PBP221_38490, PBP221_48450, PBP221_54720, PBP221_61710, PBP221_72710, PBP221_77940.
- 5-Dehydro-4-deoxy-D-glucarate <=> 2-Hydroxy-3-oxopropanoate + Pyruvate. 5-Dehydro-4-deoxy-D-glucarate <=> Pyruvate + 2-Hydroxy-3-oxopropanoate (R02754, EC 4.1.2.20). Catalysed by 2-dehydro-3-deoxyglucarate aldolase: PBP221_00400, garL (PBP221_72720).
- 2-Hydroxy-3-oxopropanoate + Pyruvate <=> 2-Dehydro-3-deoxy-D-glucarate (R03277, EC 4.1.2.20). Catalysed by 2-dehydro-3-deoxyglucarate aldolase: PBP221_00400, garL.
- D-Glucarate <=> 2-Dehydro-3-deoxy-D-glucarate. D-Glucarate <=> 2-Dehydro-3-deoxy-D-glucarate + H2O (R08056, EC 4.2.1.40). Catalysed by glucarate dehydratase: gudD.
- L-Lyxonate => 2-Dehydro-3-deoxy-L-arabinonate. L-Lyxonate <=> 2-Dehydro-3-deoxy-L-arabinonate + H2O (R12761, EC 4.2.1.176). Catalysed by L-lyxonate dehydratase: PBP221_15990, PBP221_86540.
- 2-Dehydro-3-deoxy-L-arabinonate <=> 2,5-Dioxopentanoate. 2-Dehydro-3-deoxy-L-arabinonate <=> 2,5-Dioxopentanoate + H2O (R02278, EC 4.2.1.43). Catalysed by 2-keto-3-deoxy-L-arabinonate dehydratase: PBP221_16030, PBP221_50170, PBP221_77920.
- D-Galacturonate => D-Galactaro-1,5-lactone. D-Galacturonate + NAD+ <=> D-Galactaro-1,5-lactone + NADH + H+ (R10841, EC 1.1.1.203). Catalysed by uronate dehydrogenase: PBP221_46050, PBP221_67500.
- L-Arabinose <=> L-Arabinono-1,4-lactone. L-Arabinose + NAD+ <=> L-Arabinono-1,4-lactone + NADH + H+ (R01757, EC 1.1.1.376). Catalysed by L-arabinose 1-dehydrogenase: PBP221_34420.
- L-Arabinono-1,4-lactone <=> L-Arabinonate. L-Arabinono-1,4-lactone + H2O <=> L-Arabinonate (R02526, EC 3.1.1.15). Catalysed by L-arabinonolactonase: PBP221_27930.
- L-Arabinonate <=> 2-Dehydro-3-deoxy-L-arabinonate. L-Arabinonate <=> 2-Dehydro-3-deoxy-L-arabinonate + H2O (R02522, EC 4.2.1.25). Catalysed by L-arabonate dehydrase: PBP221_34410, PBP221_50160, PBP221_77950.
- L-Arabinose <=> L-Arabinono-1,4-lactone. L-Arabinose + NADP+ <=> L-Arabinono-1,4-lactone + NADPH + H+ (R10787, EC 1.1.1.376). Catalysed by L-arabinose 1-dehydrogenase: PBP221_34420.
